SPHINGOLIPID METABOLISM in an organism or community that the file does not name
Subsystem of AUG15_reduced_model_CF_ZeLa_P4_Bio144 (LewisLabUCSD/iCHO3K), a genome-scale metabolic model of an organism or community that the file does not name. It holds 29 reactions and 92 genes.

- h2o + sulfatide galactocerebroside => H+ + sulfate + d-galactosyl-n-acylsphingosine in the lysosome. Arylsulfatase A, encoded by Arsa.
- udpgalactose + d-glucosyl-n-acylsphingosine => H+ + udp c9h11n2o12p2 + galactosyl glucosyl ceramide in the Golgi apparatus. UDP-GlcNac:Betagal Beta-1, 3-N-Acetylglucosaminyltransferase 3, Golgi Apparatus, encoded by B3gnt3.
- udpgalactose + galactosyl glucosyl ceramide => H+ + udp c9h11n2o12p2 + trihexosyl ceramide in the Golgi apparatus. Lactosylceramide 4-alpha-galactosyltransferase, encoded by A4galt.
- h2o + gd1b => d-galactose + gd2 in the lysosome. Beta-Galactosidase, Lysosomal, encoded by Glb1.
- h2o + gd2 => n-acetyl-d-galactosamine + gd3 in the lysosome. Hexosaminidase A, Lysosomal, encoded by (Hexa and LOC100756663) or LOC100756951 or LOC100766960.
- h2o + alpha-n-acetylneuraminosyl-(2->3)-beta-d-galactosyl-(1->4)-beta-d-glucosylceramide(1-); gm3 => n-acetylneuraminate + galactosyl glucosyl ceramide in the lysosome. Sialidase, Lysosomal (Neu1), encoded by Glb1 and Neu1 and Ctsa and Galns.
- h2o + ganglioside gm1 => n-acetylneuraminate + gibberellin a1(1-) in the cytosol. Sialidase, Cytosol (Neu2), encoded by Neu2.
- h2o + gq1b => n-acetylneuraminate + gt1b in the extracellular space. Sialidase, Plasma Membrane (Neu3), encoded by Neu3.
- h2o + gt1b => n-acetylneuraminate + gd1b in the extracellular space. Sialidase, Plasma Membrane (Neu3), encoded by Neu3.
- h2o + gd1b => ganglioside gm1 + n-acetylneuraminate in the extracellular space. Sialidase, Plasma Membrane (Neu3), encoded by Neu3.
- h2o + n-acetylneuraminosyl-d-galactosyl-n-acetyl-d-galactosaminyl-(n-acetylneuraminosyl)-d-galactosyl-d-glucosylceramide dianion => n-acetylneuraminate + ganglioside gm1 in the nucleus. Sialidase, Nucleus (Neu3 Or Neu1), encoded by Neu3 or Neu1.
- H+ + l-serine + palmitoyl-coa (n-c16:0coa) => co2 + CoA + 3 dehydrosphinganine c18h38no2 in the cytosol. serine C-palmitoyltransferase (EC 2.3.1.50), encoded by (Sptlc1 and Sptlc2) or (Sptlc1 and Sptlc3).
- H+ + NADPH + 3 dehydrosphinganine c18h38no2 => NADP+ + sphinganine c18h40no2 in the cytosol. 3-Dehydrosphinganine reductase (EC 1.1.1.102), encoded by Kdsr.
- sphinganine c18h40no2 + rtotal2coa c => H+ + CoA + dihydroceramide in the cytosol. Sphingosine N-Acyltransferase, encoded by Cers4 or Cers5 or Cers2 or Cers3 or Cers6 or Cers1.
- NADP+ + dihydroceramide => H+ + NADPH + n-acylsphingosine in the cytosol. dihydroceramide desaturase, encoded by Degs1 or Degs2.
- atp c10h12n5o13p3 + n-acylsphingosine => H+ + adp c10h12n5o10p2 + ceramide 1-phosphate(2-) in the cytosol. Ceramide kinase, encoded by Cerk.
- H+ + CoA + n-acylsphingosine => sphingosine cytosol + rtotal2coa c in the cytosol. Sphingosine N-Acyltransferase, encoded by Cers4 or Cers5 or Cers2 or Cers3 or Cers6 or Cers1.
- atp c10h12n5o13p3 + sphingosine cytosol => H+ + adp c10h12n5o10p2 + sphingosine 1-phosphate in the cytosol. sphingosine kinase 2 (EC 2.7.1.91), encoded by Sphk2 or Sphk1.
- phosphatidylcholine + n-acylsphingosine => Diacylglycerol + sphingomyelin betaine in the cytosol. Sphingomyelin synthase (cho), encoded by Sgms1 or Sgms2.
- h2o + sphingomyelin betaine => H+ + n-acylsphingosine + choline phosphate c5h13no4p in the cytosol. Sphingomyelin Phosphodiesterase, encoded by Smpd3 or Smpd2 or Smpd4 or Smpd1 or Enpp7.
- H+ + o2 + NADPH + dihydroceramide => h2o + NADP+ + phytoceramide-pool in the cytosol. HMR_0715, encoded by Degs2.
- H+ + h2o + phytoceramide-pool => r total 2 position + phytosphingosine in the cytosol. Phytoceramide Amidohydrolase, encoded by Acer3 or Asah1 or Acer1 or Acer2 or Asah2.
- H+ + h2o + dihydroceramide <=> sphinganine c18h40no2 + r total 2 position in the cytosol. Ceramidase, encoded by Acer3 or Asah1 or Acer1 or Acer2 or Asah2.
- atp c10h12n5o13p3 + sphinganine c18h40no2 => H+ + adp c10h12n5o10p2 + sphinganine 1 phosphate c18h39no5p in the cytosol. sphingolipid long chain base kinase (sphinganine) (EC 2.7.1.91), encoded by Sphk2 or Sphk1.
- h2o + sphinganine 1 phosphate c18h39no5p => phosphate + sphinganine c18h40no2 in the cytosol. 3-sn-phosphatidate phosphohydrolase Sphingolipid metabolism EC:3.1.3.4, encoded by Sgpp1 or Sgpp2.
- atp c10h12n5o13p3 + phytosphingosine => H+ + adp c10h12n5o10p2 + phytosphingosine-1-phosphate in the cytosol. Sphingosine Kinase 1, encoded by Sphk1.
- h2o + sphingosine 1-phosphate => H+ + hexadecanoate (n-c16:0) + ethanolamine phosphate c2h7no4p in the endoplasmic reticulum. Sphingosine-1-phosphate lyase, encoded by Sgpl1.
- udpglucose + n-acylsphingosine => H+ + udp c9h11n2o12p2 + d-glucosyl-n-acylsphingosine in the endoplasmic reticulum. Ceramide glucosyltransferase, encoded by Ugcg.
- d-glucosyl-n-acylsphingosine + udpgalactose => H+ + udp c9h11n2o12p2 + galactosyl glucosyl ceramide in the endoplasmic reticulum. HMR 0765, encoded by Glt8d1 or B4galt7 or Pigv or Pigb or Pomgnt1 or B4galt1 or Uggt2 or Galntl5 or Galnt7 or B4galt2 or A4gnt or B4galt6 or Glt8d2 or B4galt4 or LOC100760777 or Stt3a or Uggt1 or B4galnt3 or Pigm or Ogt or Gbgt1 or B3gnt7 or B4galt5 or B4galt3 or B3galt2 or B3galnt2 or Poglut1 or Stt3b or B4galnt2 or Mgat5b or B3gnt2 or B3galt1 or Fut9 or Fut10 or B3gntl1 or B3gnt4 or B3gnt5 or B3gnt8 or B3gnt3 or Fut7 or B3galt5 or B3glct or Fut4 or Fut11 or B3gnt6 or LOC100761532 or Mgat4d or B3gnt9 or Alg1.